Intracellular source/sink in Klebsiella pneumoniae strain KP9722
Subsystem of iYL1228 strain model KP9722, a genome-scale metabolic model of Klebsiella pneumoniae strain KP9722. It holds 2 reactions.

Boundary reactions, cytosol, both ways: DNA; DNA 5-methylcytosine.